Cardiolipin Biosynthesis CL(8:0/11:0/i-14:0/a-21:0) (SMP0226854)

Organism: Homo sapiens
Category: Metabolite Pathway / Metabolic

Summary
Cardiolipin (CL) is an important component of the inner mitochondrial membrane where it constitutes about 20% of the total lipid composition. It is essential for the optimal function of numerous enzymes that are involved in mitochondrial energy metabolism (Wikipedia). Cardiolipin biosynthesis occurs mainly in the mitochondria, but there also exists an alternative synthesis route for CDP-diacylglycerol that takes place in the endoplasmic reticulum. This second route may supplement this pathway. All membrane-localized enzymes are coloured dark green in the image. First, dihydroxyacetone phosphate (or glycerone phosphate) from glycolysis is used by the cytosolic enzyme glycerol-3-phosphate dehydrogenase [NAD(+)] to synthesize sn-glycerol 3-phosphate. Second, the mitochondrial outer membrane enzyme glycerol-3-phosphate acyltransferase esterifies an acyl-group to the sn-1 position of sn-glycerol 3-phosphate to form 1-acyl-sn-glycerol 3-phosphate (lysophosphatidic acid or LPA). Third, the enzyme 1-acyl-sn-glycerol-3-phosphate acyltransferase converts LPA into phosphatidic acid (PA or 1,2-diacyl-sn-glycerol 3-phosphate) by esterifying an acyl-group to the sn-2 position of the glycerol backbone. PA is then transferred to the inner mitochondrial membrane to continue cardiolipin synthesis. Fourth, magnesium-dependent phosphatidate cytidylyltransferase catalyzes the conversion of PA into CDP-diacylglycerol. Fifth, CDP-diacylglycerol--glycerol-3-phosphate 3-phosphatidyltransferase synthesizes phosphatidylglycerophosphate (PGP). Sixth, phosphatidylglycerophosphatase and protein-tyrosine phosphatase dephosphorylates PGP to form phosphatidylglycerol (PG). Last, cardiolipin synthase catalyzes the synthesis of cardiolipin by transferring a phosphatidyl group from a second CDP-diacylglycerol to PG. It requires a divalent metal cation cofactor.

Proteins
Glycerol-3-phosphate dehydrogenase [NAD(+)], cytoplasmic (GPD1, P21695); 1-Acyl-sn-glycerol-3-phosphate acyltransferase epsilon (AGPAT5, Q9NUQ2); Phosphatidate cytidylyltransferase 2 (CDS2, O95674); CDP-diacylglycerol--glycerol-3-phosphate 3-phosphatidyltransferase, mitochondrial (PGS1, Q32NB8); Phosphatidylglycerophosphatase and protein-tyrosine phosphatase 1 (PTPMT1, Q8WUK0); Cardiolipin synthase (CRLS1, Q9UJA2); Glycerol-3-phosphate acyltransferase

Genes in the diagram
GPAM

Metabolites
CDP-DG(i-14:0/a-21:0); Coenzyme A; Cytidine monophosphate; Cytidine triphosphate; Dihydroxyacetone phosphate; Glycerol 3-phosphate; Hydrogen Ion; LysoPA(8:0/0:0); NAD; NADH; Octanoyl-CoA; PG(16:0/16:0); Phosphate; Pyrophosphate; Undecanoyl-CoA; Water

Reactions among these elements
1. Dihydroxyacetone phosphate + NADH => Glycerol 3-phosphate + NAD; enzyme: Glycerol-3-phosphate dehydrogenase [NAD(+)], cytoplasmic (GPD1)
2. Octanoyl-CoA + Glycerol 3-phosphate => Coenzyme A + LysoPA(8:0/0:0); enzyme: Glycerol-3-phosphate acyltransferase (GPAM)

References
PMID 16678169, PMID 21173190, PMID 22409430, PMID 18238778, PMID 24549054, PMID 7772607, PMID 14702039, PMID 17974005